One subsystem of ecoli_k12_genome (kshitijtandon/fisabio-gapseq-workshop), a genome-scale metabolic model of an organism or community that the file does not name: 4 reactions and 2 genes.

- UDP-glucose <-> UDP-galactose in the cytosol. UDPglucose 4-epimerase (EC 5.1.3.2), encoded by NP_415280.3. MetaNetX MNXR105057.
- UDP-galactose <-> UDP-D-galacto-1,4-furanose in the cytosol. UDP-D-galactopyranose furanomutase (EC 5.4.99.9), encoded by NP_416540.1. KEGG R00505; MetaNetX MNXR105058.
- UDP-N-acetylglucosamine <-> UDP-N-acetyl-D-galactosamine in the cytosol. UDP-N-acetyl-D-glucosamine 4-epimerase (EC 5.1.3.2), encoded by NP_415280.3. KEGG R00418; MetaNetX MNXR105027.
- dTDPglucose <-> dTDP-galactose in the cytosol. dTDPglucose 4-epimerase (EC 5.1.3.2), encoded by NP_415280.3. KEGG R02984; MetaNetX MNXR107867.

Subsystem: mycolyl-arabinogalactan-peptidoglycan complex biosynthesis